Lactobacillus spicheri DSM 15429 (Tjmoutinho/Lactobacillus): Pyrimidine metabolism
Organism: Levilactobacillus spicheri DSM 15429
44 reactions and 32 genes.
The model file names no subsystems; reactions are grouped by the subsystem or pathway that their identifiers have in BiGG, VMH, KEGG or MetaCyc, so a group may be only a fragment of its pathway.

- ATP + CMP + H+ <=> ADP + CDP in the cytosol. ATP:CMP phosphotransferase (EC 2.7.4.14, 2.7.4.25), encoded by 1423805_._4_._peg_._2313.
- CDP + trdrd => H2O + dCDP + trdox in the cytosol. 2'-Deoxycytidine diphosphate:oxidized-thioredoxin 2'-oxidoreductase (EC 1.17.4.1), encoded by 1423805_._4_._peg_._1593 and 1423805_._4_._peg_._1595 and 1423805_._4_._peg_._2446.
- ATP + H+ + dCMP <=> ADP + dCDP in the cytosol. ATP:dCMP phosphotransferase (EC 2.7.4.14, 2.7.4.25), encoded by 1423805_._4_._peg_._2313.
- NADPH + H+ + trdox <=> NADP + trdrd in the cytosol. NADPH:oxidized-thioredoxin oxidoreductase (EC 1.6.4.5, 1.8.1.9), encoded by 1423805_._4_._peg_._1538 or 1423805_._4_._peg_._308.
- UDP + trdrd => H2O + dUDP + trdox in the cytosol. 2'-Deoxyuridine 5'-diphosphate:oxidized-thioredoxin 2'-oxidoreductase (EC 1.17.4.1), encoded by 1423805_._4_._peg_._1593 and 1423805_._4_._peg_._1595 and 1423805_._4_._peg_._2446.
- ATP + H+ + dUMP <=> ADP + dUDP in the cytosol. ATP:dUMP phosphotransferase (EC 2.7.4.4, 2.7.4.9), encoded by 1423805_._4_._peg_._618.
- CTP + trdrd => H2O + dCTP + trdox in the cytosol. 2'-Deoxyuridine 5'-triphosphate:oxydized-thioredoxin 2'-oxidoreductase (EC 1.17.4.2), no gene assigned.
- H2O + dCMP => Phosphate + Deoxycytidine in the cytosol. 2'-Deoxycytidine 5'-monophosphate phosphohydrolase (EC 3.1.3.-, 3.1.3.5), encoded by 1423805_._4_._peg_._811.
- H2O + H+ + Deoxycytidine => NH3 + Deoxyuridine in the cytosol. Deoxycytidine aminohydrolase (EC 3.5.4.14, 3.5.4.5), encoded by 1423805_._4_._peg_._627.
- ATP + Deoxyuridine <=> ADP + H+ + dUMP in the cytosol. ATP:deoxyuridine 5'-phosphotransferase (EC 2.7.1.21), encoded by 1423805_._4_._peg_._122.
- H2O + dUMP => Phosphate + Deoxyuridine in the cytosol. 2'-Deoxyuridine 5'-monophosphate phosphohydrolase (EC 3.1.3.5), encoded by 1423805_._4_._peg_._811.
- Phosphate + Deoxyuridine <=> Uracil + deoxyribose-1-phosphate in the cytosol. deoxyuridine:orthophosphate 2-deoxy-D-ribosyltransferase (EC 2.4.2.1, 2.4.2.23, 2.4.2.3), encoded by 1423805_._4_._peg_._531 or 1423805_._4_._peg_._528.
- Uracil + ribose-5-phosphate => H2O + Pseudouridine 5'-phosphate in the cytosol. uracil hydro-lyase (adding D-ribose 5-phosphate;pseudouridine-5'-phosphate-forming) (EC 3.2.-.-, 4.2.1.70), encoded by 1423805_._4_._peg_._2308 and 1423805_._4_._peg_._848.
- Uracil + PRPP => PPi + H+ + UMP in the cytosol. UMP:diphosphate phospho-alpha-D-ribosyltransferase (EC 2.4.2.9), encoded by 1423805_._4_._peg_._117 and 1423805_._4_._peg_._849.
- H2O + UMP => Phosphate + Uridine in the cytosol. Uridine 5'-monophosphate phosphohydrolase (EC 3.1.3.5), encoded by 1423805_._4_._peg_._811.
- Phosphate + Uridine <=> Uracil + Ribose 1-phosphate in the cytosol. Uridine:phosphate alpha-D-ribosyltransferase (EC 2.4.2.2, 2.4.2.3), encoded by 1423805_._4_._peg_._528.
- Phosphate + Cytidine <=> Cytosine + Ribose 1-phosphate in the cytosol. Cytidine:orthophosphate alpha-D-ribosyltransferase (EC 2.4.2.2), encoded by 1423805_._4_._peg_._528.
- H2O + H+ + Cytosine => NH3 + Uracil in the cytosol. Cytosine aminohydrolase (EC 3.5.4.1), encoded by 1423805_._4_._peg_._419.
- GTP + Uridine <=> GDP + H+ + UMP in the cytosol. GTP:uridine 5'-phosphotransferase (EC 2.7.1.48), encoded by 1423805_._4_._peg_._653.
- ATP + H+ + UMP <=> ADP + UDP in the cytosol. ATP:UMP phosphotransferase (EC 2.7.4.14, 2.7.4.22, 2.7.4.4), encoded by 1423805_._4_._peg_._149 or 1423805_._4_._peg_._618.
- ATP + Uridine <=> ADP + H+ + UMP in the cytosol. ATP:uridine 5'-phosphotransferase (EC 2.7.1.48), encoded by 1423805_._4_._peg_._653.
- ITP + Uridine <=> H+ + IDP + UMP in the cytosol. ITP:uridine 5'-phosphotransferase (EC 2.7.1.48), encoded by 1423805_._4_._peg_._653.
- ITP + Cytidine <=> CMP + H+ + IDP in the cytosol. ITP:cytidine 5'-phosphotransferase (EC 2.7.1.48), encoded by 1423805_._4_._peg_._2313.
- 5-10-Methylenetetrahydrofolate + dUMP => dTMP + Dihydrofolate in the cytosol. 5,10-Methylenetetrahydrofolate:dUMP C-methyltransferase (EC 2.1.1.45), encoded by 1423805_._4_._peg_._2321.
- H2O + dTMP => Phosphate + Thymidine in the cytosol. Thymidylate 5'-phosphohydrolase (EC 3.1.3.35, 3.1.3.5), encoded by 1423805_._4_._peg_._811.
- ATP + Thymidine <=> ADP + H+ + dTMP in the cytosol. ATP:thymidine 5'-phosphotransferase (EC 2.7.1.21), encoded by 1423805_._4_._peg_._122.
- ATP + H+ + dTMP <=> ADP + dTDP in the cytosol. ATP:dTMP phosphotransferase (EC 2.7.4.12, 2.7.4.13, 2.7.4.9), encoded by 1423805_._4_._peg_._1578.
- H2O + H+ + dCMP => NH3 + dUMP in the cytosol. dCMP aminohydrolase (EC 3.5.4.12), encoded by 1423805_._4_._peg_._2007.
- H2O + 2',3'-Cyclic CMP => H+ + 3'-CMP in the cytosol. 2',3'-Cyclic CMP 3'-nucleotidohydrolase (EC 3.1.4.16), encoded by 1423805_._4_._peg_._1810 or 1423805_._4_._peg_._2346.
- H2O + CMP => Phosphate + Cytidine in the cytosol. Cytidine-5'-monophosphate phosphohydrolase (EC 3.1.3.5, 3.1.3.91), encoded by 1423805_._4_._peg_._811.
- GTP + Cytidine <=> GDP + CMP + H+ in the cytosol. GTP:cytidine 5'-phosphotransferase (EC 2.7.1.-, 2.7.1.48), encoded by 1423805_._4_._peg_._653.
- ATP + Cytidine <=> ADP + CMP + H+ in the cytosol. ATP:cytidine 5'-phosphotransferase (EC 2.7.1.-, 2.7.1.213, 2.7.1.48), encoded by 1423805_._4_._peg_._653.
- UTP + Cytidine <=> UDP + CMP + H+ in the cytosol. UTP:cytidine 5'-phosphotransferase (EC 2.7.1.48), encoded by 1423805_._4_._peg_._653.
- H2O + H+ + Cytidine => NH3 + Uridine in the cytosol. Cytidine aminohydrolase (EC 3.5.4.5), encoded by 1423805_._4_._peg_._627.
- H2O + 2',3'-Cyclic UMP => H+ + 3'-UMP in the cytosol. 2',3'-Cyclic UMP 3'-nucleotidohydrolase (EC 3.1.4.16), encoded by 1423805_._4_._peg_._1810 or 1423805_._4_._peg_._2346.
- H2O + H+ + 5-Methylcytosine => NH3 + Thymine in the cytosol. 5-Methylcytosine aminohydrolase (EC 3.5.4.1), encoded by 1423805_._4_._peg_._419.
- H2O + UppppU => UTP + H+ + UMP in the cytosol. P1,P4-bis(5'-uridyl)-tetraphosphate uridylohydrolase (EC 3.6.1.17), encoded by 1423805_._4_._peg_._829.
- H2O + ATP + L-Glutamine + UTP => ADP + Phosphate + L-Glutamate + CTP + 2 H+ in the cytosol. UTP:L-glutamine amido-ligase (ADP-forming) (EC 6.3.4.2), encoded by 1423805_._4_._peg_._963.
- ATP + NH3 + UTP <=> ADP + Phosphate + CTP + 2 H+ in the cytosol. UTP:ammonia ligase(ADP-forming) (EC 6.3.4.2), encoded by 1423805_._4_._peg_._963.
- H2O + 2 ATP + L-Glutamine + H2CO3 => 2 ADP + Phosphate + L-Glutamate + 2 H+ + Carbamoylphosphate in the cytosol. hydrogen-carbonate:L-glutamine amido-ligase (ADP-forming, carbamate-phosphorylating) (EC 6.3.5.5), encoded by 1423805_._4_._peg_._850 and 1423805_._4_._peg_._851.
- O2 + S-Dihydroorotate => H2O2 + Orotate in the cytosol. (S)-dihydroorotate:fumarate oxidoreductase (EC 1.3.3.1, 1.3.98.1), encoded by 1423805_._4_._peg_._1361.
- PRPP + Orotate => PPi + H+ + Orotidylic acid in the cytosol. Orotidine-5'-phosphate:diphosphate phospho-alpha-D-ribosyl-transferase (EC 2.4.2.10), encoded by 1423805_._4_._peg_._1360.
- H+ + Orotidylic acid => CO2 + UMP in the cytosol. orotidine-5'-phosphate carboxy-lyase (UMP-forming) (EC 4.1.1.23), encoded by 1423805_._4_._peg_._1359.
- H2O + dUTP => PPi + 2 H+ + dUMP in the cytosol. dUTP nucleotidohydrolase (EC 3.6.1.19, 3.6.1.23), encoded by 1423805_._4_._peg_._1615.

Genes: 1423805_._4_._peg_._2313, 1423805_._4_._peg_._811, 1423805_._4_._peg_._1359, 1423805_._4_._peg_._419, 1423805_._4_._peg_._2007, 1423805_._4_._peg_._1360, 1423805_._4_._peg_._653, 1423805_._4_._peg_._1810, 1423805_._4_._peg_._2346, 1423805_._4_._peg_._122, 1423805_._4_._peg_._2308, 1423805_._4_._peg_._848, 1423805_._4_._peg_._117, 1423805_._4_._peg_._849, 1423805_._4_._peg_._963, 1423805_._4_._peg_._829, 1423805_._4_._peg_._850, 1423805_._4_._peg_._851, 1423805_._4_._peg_._528, 1423805_._4_._peg_._618, 1423805_._4_._peg_._627, 1423805_._4_._peg_._1361, 1423805_._4_._peg_._1593, 1423805_._4_._peg_._1595, 1423805_._4_._peg_._2446, 1423805_._4_._peg_._149, 1423805_._4_._peg_._531, 1423805_._4_._peg_._1615, 1423805_._4_._peg_._1578, 1423805_._4_._peg_._1538, 1423805_._4_._peg_._308, 1423805_._4_._peg_._2321